bc1016 (lanl/metconsin): Peptidoglycan biosynthesis
Organism: an organism or community that the file does not name
3 reactions.
The model file names no subsystems; reactions are grouped by the subsystem or pathway that their identifiers have in BiGG, VMH, KEGG or MetaCyc, so a group may be only a fragment of its pathway.

- Bactoprenyl diphosphate + H2O → Phosphate + Undecaprenylphosphate + 2 H+ in the cytosol. Undecaprenyl-diphosphate phosphohydrolase (EC 3.6.1.27), no gene assigned.
- Undecaprenylphosphate + UDP-N-acetylmuramoyl-L-alanyl-D-glutamyl-6-carboxy-L-lysyl-D-alanyl- D-alanine → UMP + Undecaprenyl-diphospho-N-acetylmuramoyl-L-alanyl-D-glutamyl-meso-2-6-diaminopimeloyl-D-alanyl-D-alanine in the cytosol. UDP-N-acetylmuramoyl-L-alanyl-gamma-D-glutamyl-meso-2,6-diaminopimeloyl-D-alanyl-D-alanine:undecaprenyl-phosphate phospho-N-acetylmuramoyl-pentapeptide-transferase (EC 2.7.8.13), no gene assigned.
- UDP-N-acetylglucosamine + Undecaprenyl-diphospho-N-acetylmuramoyl-L-alanyl-D-glutamyl-meso-2-6-diaminopimeloyl-D-alanyl-D-alanine → Undecaprenyl-diphospho-N-acetylmuramoyl--N-acetylglucosamine-L-ala-D-glu-meso-2-6-diaminopimeloyl-D-ala-D-ala + UDP in the cytosol. UDP-N-acetyl-D-glucosamine:undecaprenyl-diphospho-N-acetylmuramoyl-L-alanyl-gamma-D-glutamyl-meso-2,6-diaminopimeloyl-D-alanyl-D-alanine 4-beta-N-acetylglucosaminlytransferase (EC 2.4.1.227), no gene assigned.